Phospholipid Biosynthesis CL(12:0/14:1(9Z)/15:1(9Z)/27:1(9Z)) (PW758128)

Organism: Escherichia coli
Category: Metabolic

Summary
Phospholipids are membrane components in E. coli. The major phospholipids of E. coli are phosphatidylethanolamine, phosphatidylglycerol and cardiolipin. All phospholipids contain sn-glycerol-3-phosphate esterified with fatty acids at the sn-1 and sn-2 positions. The reaction starts from a glycerone phosphate (dihydroxyacetone phosphate) produced in glycolysis. The glycerone phosphate is transformed to a sn-glycerol 3-phosphate (glycerol 3 phosphate) by NADPH driven glycerol-3-phosphate dehydrogenase. Sn-glycerol 3-phosphate is transformed to a 1-acyl-sn-glycerol 3-phosphate(1-oleyl-2-lyso-phosphatidate , 1-palmitoylglycerol 3-phosphate , 1-stearoyl-sn-glycerol 3-phosphate). This can be achieve by a sn-glycerol-3-phosphate 1-0-acyltransferase that interacts either with a long-chain acyl-CoA or with an acyl-[acp]. The 1-acyl-sn-glycerol 3-phosphate is transformed into a 1,2-diacyl-sn-glycerol 3-phosphate through a 1-acylglycerol-3-phosphate O-acyltransferase. This compound is then converted into a CPD-diacylglycerol through a CTP (phosphatidate cytididyltransferase. CPD-diacylglycerol can be transformed either to a L-1-phosphatidylserine or a L-1-phosphatidylglycerol-phosphate through a phosphatidylserine synthase or a phosphatidylglycerophosphate synthase respectively. The L-1-phosphatidylserine transforms into L-1-phosphatidylethanolamine through a phosphatidylserine decarboxylase, o the other hand L-1-phosphatidylglycerol-phosphate gets transformed into a L-1-phosphatidyl-glycerol through a phosphatidylglycerophosphatase. These 2 products combines produce a cardiolipin and a ethanolamine. The L-1 phosphatidyl-glycerol can also interact with cardiolipin synthase resulting in a glycerol and a cardiolipin.

References
PMID 26443744